One subsystem of The Consensus Genome-Scale Metabolic Model of Yeast (hongzhonglu/digital_cell_course), a genome-scale metabolic model of Saccharomyces cerevisiae S288C: 49 reactions and 18 genes.

reaction | equation | compartment | EC | gene rule | PMID
reduced glutathione via ABC system | ATP [cytoplasm] + glutathione [cytoplasm] + H2O [cytoplasm] -> ADP [cytoplasm] + glutathione [vacuole] + H+ [cytoplasm] + phosphate [cytoplasm] | several | - | YCF1 | 9729482
glutathione transport | glutathione [cytoplasm] <-> glutathione [vacuole] | several | - | YCF1 or BPT1 | 10790694
glycogen vacuolar 'transport' via autophagy | glycogen [cytoplasm] -> glycogen [vacuole] | several | - | - | 11486014
L-arganine transport | H+ [vacuole] + L-arginine [cytoplasm] -> H+ [cytoplasm] + L-arginine [vacuole] | several | - | YPQ1 or VBA2 | 15572352
L-aspartate transport | H+ [vacuole] + L-aspartate [vacuole] -> H+ [cytoplasm] + L-aspartate [cytoplasm] | several | - | AVT6 | 11274162
L-glutamate transport | H+ [vacuole] + L-glutamate [vacuole] -> H+ [cytoplasm] + L-glutamate [cytoplasm] | several | - | AVT6 | 11274162
L-histidine transport, vacuolar | H+ [vacuole] + L-histidine [cytoplasm] -> H+ [cytoplasm] + L-histidine [vacuole] | several | - | YPQ1 or VBA2 or VBA3 or VBA1 | 15572352
L-lysine transport | H+ [vacuole] + L-lysine [cytoplasm] -> H+ [cytoplasm] + L-lysine [vacuole] | several | - | YPQ1 or VBA2 or VBA3 or VBA1 | 15572352
putrescine transport | H+ [vacuole] + putrescine [cytoplasm] <-> H+ [cytoplasm] + putrescine [vacuole] | several | - | TPO1 or TPO4 | 11171066
spermidine transport | H+ [vacuole] + spermidine [cytoplasm] <-> H+ [cytoplasm] + spermidine [vacuole] | several | - | TPO1 or TPO4 | 11171066
spermine transport | H+ [vacuole] + spermine [cytoplasm] <-> H+ [cytoplasm] + spermine [vacuole] | several | - | TPO2 or TPO1 or TPO4 or TPO3 | 11171066
glucose transport, vacuolar | D-glucose [cytoplasm] <-> D-glucose [vacuole] | several | - | VVS1 | -
H+ diffusion | H+ [cytoplasm] <-> H+ [vacuole] | several | - | - | -
phosphate transport | phosphate [cytoplasm] <-> phosphate [vacuole] | several | - | PHO91 | -
trehalose vacuolar transport | trehalose [cytoplasm] <-> trehalose [vacuole] | several | - | - | -
water diffusion | H2O [cytoplasm] <-> H2O [vacuole] | several | - | - | -
Vacuolar cation-chloride cotransporter 1 (Vacuolar homolog of CCC family protein 1) | sodium [vacuole] + potassium [vacuole] + chloride [vacuole] <-> potassium [cytoplasm] + sodium [cytoplasm] + chloride [cytoplasm] | several | 3.6.3.7 | VHC1 | -
Probable metabolite transport protein YBR241C | D-fructose [cytoplasm] <-> D-fructose [vacuole] | several | - | VVS1 | -
Probable metabolite transport protein YBR241C | D-galactose [cytoplasm] <-> D-galactose [vacuole] | several | - | VVS1 | -
Calcium-transporting ATPase 2 (EC 3.6.3.8) (Vacuolar Ca(2+)-ATPase) | H2O [vacuole] + Ca(2+) [cytoplasm] + ATP [vacuole] -> H+ [vacuole] + phosphate [vacuole] + Ca(2+) [vacuole] + ADP [vacuole] | several | 3.6.3.8 | PMC1 | -
L-alanyl-L-glutamate transport in via proton symport | H+ [cytoplasm] + Ala-Glu [cytoplasm] <-> H+ [vacuole] + Ala-Glu [vacuole] | several | - | - | -
Ala-Thr transport via proton symport | H+ [cytoplasm] + Ala-Thr [cytoplasm] <-> H+ [vacuole] + Ala-Thr [vacuole] | several | - | - | -
Gly-Met transport via proton symport | H+ [cytoplasm] + Gly-Met [cytoplasm] <-> H+ [vacuole] + Gly-Met [vacuole] | several | - | - | -
Gly-Gln transport via proton symport | H+ [cytoplasm] + Gly-Gln [cytoplasm] <-> H+ [vacuole] + Gly-Gln [vacuole] | several | - | - | -
Ala-Gln transport via proton symport | H+ [cytoplasm] + Ala-Gln [cytoplasm] <-> H+ [vacuole] + Ala-Gln [vacuole] | several | - | - | -
Ala-His transport via proton symport | H+ [cytoplasm] + Ala-His [cytoplasm] <-> H+ [vacuole] + Ala-His [vacuole] | several | - | - | -
ala-L-asp-L transport via proton symport | H+ [cytoplasm] + Ala-Asp [cytoplasm] <-> H+ [vacuole] + Ala-Asp [vacuole] | several | - | - | -
Gly-Glu transport via proton symport (cytosol to vacuole) | H+ [cytoplasm] + Gly-Glu [cytoplasm] <-> H+ [vacuole] + Gly-Glu [vacuole] | several | - | - | -
L-methionine transport, vacuoluar | L-methionine [cytoplasm] <-> L-methionine [vacuole] | several | - | - | -
L-threonine transport, vacuoluar | L-threonine [cytoplasm] <-> L-threonine [vacuole] | several | - | - | -
Met-Ala transport via proton symport (cytosol to vacuole) | H+ [cytoplasm] + Met-Ala [cytoplasm] <-> H+ [vacuole] + Met-Ala [vacuole] | several | - | - | -
Ala-Leu transport via proton symport (cytosol to vacuole) | H+ [cytoplasm] + Ala-Leu [cytoplasm] <-> H+ [vacuole] + Ala-Leu [vacuole] | several | - | - | -
L-alanylglycine transport via proton antiport | H+ [cytoplasm] + Ala-Gly [cytoplasm] <-> H+ [vacuole] + Ala-Gly [vacuole] | several | - | - | -
Gly-Asn transport via proton symport | H+ [cytoplasm] + Gly-Asn [cytoplasm] <-> H+ [vacuole] + Gly-Asn [vacuole] | several | - | - | -
L-alanine transport in via proton symport | H+ [cytoplasm] + L-alanine [cytoplasm] <-> H+ [vacuole] + L-alanine [vacuole] | several | - | - | -
Glycine transport (vacuole) | H+ [cytoplasm] + L-glycine [cytoplasm] <-> H+ [vacuole] + L-glycine [vacuole] | several | - | - | -
ATP transport | ATP [cytoplasm] + ADP [vacuole] <-> ADP [cytoplasm] + ATP [vacuole] | several | 2.7.4.6 | - | -
D-mannose 6-phosphate transport | D-mannose 6-phosphate [cytoplasm] <-> D-mannose 6-phosphate [vacuole] | several | - | - | -
polyphosphate transport, v-c | H+ [vacuole] + polyphosphate [vacuole] <-> H+ [cytoplasm] + polyphosphate [cytoplasm] | several | - | - | -
L-asparagine transport | H+ [vacuole] + L-asparagine [cytoplasm] -> H+ [cytoplasm] + L-asparagine [vacuole] | several | - | AVT1 | 11274162
L-aspartate transport | H+ [vacuole] + L-asparagine [vacuole] -> H+ [cytoplasm] + L-asparagine [cytoplasm] | several | - | AVT3 or AVT4 | 11274162
L-glutamine transport | H+ [vacuole] + L-glutamine [cytoplasm] -> H+ [cytoplasm] + L-glutamine [vacuole] | several | - | AVT1 | 11274162
L-glutamine transport | H+ [vacuole] + L-glutamine [vacuole] -> H+ [cytoplasm] + L-glutamine [cytoplasm] | several | - | AVT3 or AVT4 | 11274162
L-isoleucine transport | H+ [vacuole] + L-isoleucine [cytoplasm] -> H+ [cytoplasm] + L-isoleucine [vacuole] | several | - | AVT1 | 11274162
L-isoleucine transport | H+ [vacuole] + L-isoleucine [vacuole] -> H+ [cytoplasm] + L-isoleucine [cytoplasm] | several | - | AVT3 or AVT4 | 11274162
L-leucine transport, vacuoluar | H+ [vacuole] + L-leucine [cytoplasm] -> H+ [cytoplasm] + L-leucine [vacuole] | several | - | AVT1 | 11274162
L-leucine transport, vacuoluar | H+ [vacuole] + L-leucine [vacuole] -> H+ [cytoplasm] + L-leucine [cytoplasm] | several | - | AVT3 or AVT4 | 11274162
L-tyrosine transport | H+ [vacuole] + L-tyrosine [cytoplasm] -> H+ [cytoplasm] + L-tyrosine [vacuole] | several | - | VBA2 or AVT1 | 15572352
L-tyrosine transport | H+ [vacuole] + L-tyrosine [vacuole] -> H+ [cytoplasm] + L-tyrosine [cytoplasm] | several | - | AVT3 or AVT4 | 11274162

Subsystem: Transport [c, v]